Porphyromonas gingivalis W83 SEED model (ModelSEED/ProjectNotebooks): Deoxyribose and Deoxynucleoside Catabolism
Organism: Porphyromonas gingivalis W83
3 reactions and 3 genes.

1. Deoxyadenosine:orthophosphate ribosyltransferase, EC 2.4.2.1
   Phosphate + H+ + Deoxyadenosine ⇌ Adenine + deoxyribose-1-phosphate  (cytosol)
   Genes: (peg.1177) or (peg.489)

2. Deoxyguanosine:orthophosphate ribosyltransferase, EC 2.4.2.1
   Phosphate + H+ + Deoxyguanosine ⇌ Guanine + deoxyribose-1-phosphate  (cytosol)
   Genes: (peg.1177) or (peg.489)

3. 2-Deoxy-D-ribose-5-phosphate acetaldehyde-lyase, EC 4.1.2.4
   deoxyribose-5-phosphate ⇌ Acetaldehyde + Glyceraldehyde3-phosphate  (cytosol)
   Genes: peg.1709